A KEGG organism pathway
Organism: Corynebacterium ulcerans 210931 (Prokaryotes > Bacteria > Actinomycetota > Corynebacterium)
Genes are placed on KEGG's reference pathway by orthology. The organism may not use every step.

Reaction sequence 1
Step 1: D-Glyceraldehyde 3-phosphate + Pyruvate <=> 1-Deoxy-D-xylulose 5-phosphate. Pyruvate + D-Glyceraldehyde 3-phosphate <=> 1-Deoxy-D-xylulose 5-phosphate + CO2 (R05636, EC 2.2.1.7). Catalysed by 1-deoxy-D-xylulose-5-phosphate synthase: dxs (Cul210931_1267).
Step 2: 1-Deoxy-D-xylulose 5-phosphate => 2-C-Methyl-D-erythritol 4-phosphate. 2-C-Methyl-D-erythritol 4-phosphate + NADP+ <=> 1-Deoxy-D-xylulose 5-phosphate + NADPH + H+ (R05688, EC 1.1.1.267). Catalysed by 1-deoxy-D-xylulose-5-phosphate reductoisomerase: dxr (Cul210931_1369).
Step 3: 2-C-Methyl-D-erythritol 4-phosphate => 4-(Cytidine 5'-diphospho)-2-C-methyl-D-erythritol. 2-C-Methyl-D-erythritol 4-phosphate + CTP <=> 4-(Cytidine 5'-diphospho)-2-C-methyl-D-erythritol + Diphosphate (R05633, EC 2.7.7.60). Catalysed by 2-C-methyl-D-erythritol 4-phosphate cytidylyltransferase: ispD (Cul210931_1905).
Step 4: 4-(Cytidine 5'-diphospho)-2-C-methyl-D-erythritol => 2-Phospho-4-(cytidine 5'-diphospho)-2-C-methyl-D-erythritol. 4-(Cytidine 5'-diphospho)-2-C-methyl-D-erythritol + ATP <=> 2-Phospho-4-(cytidine 5'-diphospho)-2-C-methyl-D-erythritol + ADP (R05634, EC 2.7.1.148). Catalysed by 4-diphosphocytidyl-2-C-methyl-D-erythritol kinase: ispE (Cul210931_0726).
Step 5: 2-Phospho-4-(cytidine 5'-diphospho)-2-C-methyl-D-erythritol => 2-C-Methyl-D-erythritol 2,4-cyclodiphosphate. 2-Phospho-4-(cytidine 5'-diphospho)-2-C-methyl-D-erythritol <=> 2-C-Methyl-D-erythritol 2,4-cyclodiphosphate + CMP (R05637, EC 4.6.1.12). Catalysed by 2-C-methyl-D-erythritol 2,4-cyclodiphosphate synthase: ispF (Cul210931_1904).
Step 6: 2-C-Methyl-D-erythritol 2,4-cyclodiphosphate => 1-Hydroxy-2-methyl-2-butenyl 4-diphosphate. 2-C-Methyl-D-erythritol 2,4-cyclodiphosphate + 2 Reduced ferredoxin <=> 1-Hydroxy-2-methyl-2-butenyl 4-diphosphate + H2O + 2 Oxidized ferredoxin (R08689, EC 1.17.7.1). Catalysed by (E)-4-hydroxy-3-methylbut-2-enyl-diphosphate synthase: ispG (Cul210931_1367). Alternatively: 1-Hydroxy-2-methyl-2-butenyl 4-diphosphate + H2O + Oxidized flavodoxin <=> 2-C-Methyl-D-erythritol 2,4-cyclodiphosphate + Reduced flavodoxin (R10859, EC 1.17.7.3). Catalysed by (E)-4-hydroxy-3-methylbut-2-enyl-diphosphate synthase: ispG.
Step 7: 1-Hydroxy-2-methyl-2-butenyl 4-diphosphate => Isopentenyl diphosphate. 1-Hydroxy-2-methyl-2-butenyl 4-diphosphate + 2 Reduced ferredoxin + 2 H+ <=> Isopentenyl diphosphate + 2 Oxidized ferredoxin + H2O (R05884, EC 1.17.7.4). Catalysed by 4-hydroxy-3-methylbut-2-en-1-yl diphosphate reductase: ispH (Cul210931_0790).
Step 8: Isopentenyl diphosphate <=> Dimethylallyl diphosphate (R01123, EC 5.3.3.2). Catalysed by isopentenyl-diphosphate Delta-isomerase: idi (Cul210931_1613).

Reaction sequence 2
Step 1: Dimethylallyl diphosphate + Isopentenyl diphosphate => Geranyl diphosphate. Dimethylallyl diphosphate + Isopentenyl diphosphate <=> Diphosphate + Geranyl diphosphate (R01658, EC 2.5.1.1). Catalysed by geranylgeranyl diphosphate synthase, type I: idsA (Cul210931_1482).
Step 2: Geranyl diphosphate + Isopentenyl diphosphate => trans,trans-Farnesyl diphosphate. Geranyl diphosphate + Isopentenyl diphosphate <=> Diphosphate + trans,trans-Farnesyl diphosphate (R02003, EC 2.5.1.10). Catalysed by geranylgeranyl diphosphate synthase, type I: idsA.
Step 3: trans,trans-Farnesyl diphosphate + Isopentenyl diphosphate => Geranylgeranyl diphosphate. trans,trans-Farnesyl diphosphate + Isopentenyl diphosphate <=> Diphosphate + Geranylgeranyl diphosphate (R02061, EC 2.5.1.29). Catalysed by geranylgeranyl diphosphate synthase, type I: idsA.

Further reactions
- Geranyl diphosphate + Isopentenyl diphosphate => 2-cis,6-trans-Farnesyl diphosphate. Geranyl diphosphate + Isopentenyl diphosphate <=> 2-cis,6-trans-Farnesyl diphosphate + Diphosphate (R08528, EC 2.5.1.68). Catalysed by short-chain Z-isoprenyl diphosphate synthase: uppS1 (Cul210931_0773).
- 1-Hydroxy-2-methyl-2-butenyl 4-diphosphate => Dimethylallyl diphosphate. Dimethylallyl diphosphate + 2 Oxidized ferredoxin + H2O <=> 1-Hydroxy-2-methyl-2-butenyl 4-diphosphate + 2 Reduced ferredoxin + 2 H+ (R08210, EC 1.17.7.4). Catalysed by 4-hydroxy-3-methylbut-2-en-1-yl diphosphate reductase: ispH.
- trans,trans-Farnesyl diphosphate => di-trans,poly-cis-Undecaprenyl diphosphate. trans,trans-Farnesyl diphosphate + 8 Isopentenyl diphosphate <=> di-trans,poly-cis-Undecaprenyl diphosphate + 8 Diphosphate (R06447, EC 2.5.1.31). Catalysed by undecaprenyl diphosphate synthase: Cul210931_1595.

This pathway is Terpenoid backbone biosynthesis - Corynebacterium ulcerans 210931.
KEGG pathway cuq00900
Class: Metabolism > Metabolism of terpenoids and polyketides

Terpenoids, also known as isoprenoids, are a large class of natural products consisting of isoprene (C5) units. There are two biosynthetic pathways, the mevalonate pathway and the non-mevalonate pathway or the MEP/DOXP pathway, for the terpenoid building blocks: isopentenyl diphosphate (IPP) and dimethylallyl diphosphate (DMAPP). The action of prenyltransferases then generates higher-order building blocks: geranyl diphosphate (GPP), farsenyl diphosphate (FPP), and geranylgeranyl diphosphate (GGPP), which are the precursors of monoterpenoids (C10), sesquiterpenoids (C15), and diterpenoids (C20), respectively. Condensation of these building blocks gives rise to the precursors of sterols (C30) and carotenoids (C40). The MEP/DOXP pathway is absent in higher animals and fungi, but in green plants the MEP/DOXP and mevalonate pathways co-exist in separate cellular compartments. The MEP/DOXP pathway, operating in the plastids, is responsible for the formation of essential oil monoterpenes and linalyl acetate, some sesquiterpenes, diterpenes, and carotenoids and phytol. The mevalonate pathway, operating in the cytosol, gives rise to triterpenes, sterols, and most sesquiterpenes.

Modules complete in this genome
- C10-C20 isoprenoid biosynthesis, bacteria (M00364)
- C10-C20 isoprenoid biosynthesis, archaea (M00365)
- C5 isoprenoid biosynthesis, non-mevalonate pathway (M00096)
